blankName (JBiaggi/GECKO): Transport, mitochondrion
Organism: Yarrowia lipolytica CLIB122
157 reactions.

1. ADP/ATP transporter
   ADP [cytoplasm] + ATP [mitochondrion] => ATP [cytoplasm] + ADP [mitochondrion]

2. ADP/ATP transporter (reversible)
   ATP [cytoplasm] + ADP [mitochondrion] => ADP [cytoplasm] + ATP [mitochondrion]

3. carnithine-acetylcarnithine carrier
   O-acetylcarnitine [cytoplasm] + (R)-carnitine [mitochondrion] => (R)-carnitine [cytoplasm] + O-acetylcarnitine [mitochondrion]

4. coenzyme A transport
   CoA [cytoplasm] => CoA [mitochondrion]

5. fadH2 transport
   FADH2 [mitochondrion] => FADH2 [cytoplasm]

6. iron (II) transport
   iron [cytoplasm] => iron [mitochondrion]

7. NAD transport
   NAD [cytoplasm] => NAD [mitochondrion]

8. NAD transport
   dAMP [mitochondrion] + NAD [cytoplasm] => NAD [mitochondrion] + dAMP [cytoplasm]

9. NAD transport
   NAD [cytoplasm] + AMP [mitochondrion] => NAD [mitochondrion] + AMP [cytoplasm]

10. NAD transport
   dGMP [mitochondrion] + NAD [cytoplasm] => NAD [mitochondrion] + dGMP [cytoplasm]

11. succinate transport
   succinate [cytoplasm] + phosphate [mitochondrion] => phosphate [cytoplasm] + succinate [mitochondrion]

12. succinate-fumarate transport
   fumarate [mitochondrion] + succinate [cytoplasm] => fumarate [cytoplasm] + succinate [mitochondrion]

13. thiamine diphosphate transport
   TDP [cytoplasm] => TDP [mitochondrion]

14. asparagine transport
   L-asparagine [cytoplasm] => L-asparagine [mitochondrion]

15. CO2 transport
   CO2 [cytoplasm] => CO2 [mitochondrion]

16. CO2 transport (reversible)
   CO2 [mitochondrion] => CO2 [cytoplasm]

17. formate transport
   formate [mitochondrion] => formate [cytoplasm]

18. glycine transport
   L-glycine [cytoplasm] => L-glycine [mitochondrion]

19. guanosine transport
   guanosine [cytoplasm] => guanosine [mitochondrion]

20. L-histidine transport, mitochondrial
   L-histidine [cytoplasm] => L-histidine [mitochondrion]

21. L-alanine transport
   L-alanine [mitochondrion] => L-alanine [cytoplasm]

22. L-carnitine transport
   (R)-carnitine [mitochondrion] => (R)-carnitine [cytoplasm]

23. L-isoleucine transport
   L-isoleucine [mitochondrion] => L-isoleucine [cytoplasm]

24. lysine transport
   L-lysine [cytoplasm] => L-lysine [mitochondrion]

25. methionine transport
   L-methionine [mitochondrion] => L-methionine [cytoplasm]

26. NH3 transport
   ammonium [cytoplasm] => ammonium [mitochondrion]

27. NH3 transport (reversible)
   ammonium [mitochondrion] => ammonium [cytoplasm]

28. O-acetylcarnintine transport into mitochondria
   O-acetylcarnitine [cytoplasm] => O-acetylcarnitine [mitochondrion]

29. O2 transport
   oxygen [cytoplasm] => oxygen [mitochondrion]

30. O2 transport (reversible)
   oxygen [mitochondrion] => oxygen [cytoplasm]

31. phenylalanine transport
   L-phenylalanine [cytoplasm] => L-phenylalanine [mitochondrion]

32. pyrophosphate transport
   diphosphate [cytoplasm] => diphosphate [mitochondrion]

33. pyrophosphate transport (reversible)
   diphosphate [mitochondrion] => diphosphate [cytoplasm]

34. riboflavin transport
   riboflavin [cytoplasm] => riboflavin [mitochondrion]

35. serine transport
   L-serine [cytoplasm] => L-serine [mitochondrion]

36. threonine transport
   L-threonine [cytoplasm] => L-threonine [mitochondrion]

37. tryptophan transport
   L-tryptophan [cytoplasm] => L-tryptophan [mitochondrion]

38. tyrosine transport
   L-tyrosine [cytoplasm] => L-tyrosine [mitochondrion]

39. water diffusion
   H2O [cytoplasm] => H2O [mitochondrion]

40. water diffusion (reversible)
   H2O [mitochondrion] => H2O [cytoplasm]

41. Leucine transport
   L-leucine [mitochondrion] => L-leucine [cytoplasm]

42. 2-oxoadipate and 2-oxoglutarate transport
   (S)-malate [cytoplasm] + 2-oxoadipic acid [mitochondrion] => 2-oxoadipic acid [cytoplasm] + (S)-malate [mitochondrion]

43. 2-oxoadipate and 2-oxoglutarate transport (reversible)
   2-oxoadipic acid [cytoplasm] + (S)-malate [mitochondrion] => (S)-malate [cytoplasm] + 2-oxoadipic acid [mitochondrion]

44. citrate transport (reversible)
   citrate [mitochondrion] + (S)-malate [cytoplasm] => citrate [cytoplasm] + (S)-malate [mitochondrion]

45. AKG transporter, mitochonrial (reversible)
   2-oxoglutarate [mitochondrion] + citrate [cytoplasm] => citrate [mitochondrion] + 2-oxoglutarate [cytoplasm]

46. AKG transporter, mitochonrial
   citrate [mitochondrion] + 2-oxoglutarate [cytoplasm] => 2-oxoglutarate [mitochondrion] + citrate [cytoplasm]

47. oxoglutarate/malate exchange
   2-oxoglutarate [mitochondrion] + (S)-malate [cytoplasm] => 2-oxoglutarate [cytoplasm] + (S)-malate [mitochondrion]

48. citrate transport
   citrate [cytoplasm] + (S)-malate [mitochondrion] => citrate [mitochondrion] + (S)-malate [cytoplasm]

49. citrate transport (reversible)
   phosphoenolpyruvate [cytoplasm] + citrate [mitochondrion] => citrate [cytoplasm] + phosphoenolpyruvate [mitochondrion]

50. citrate transport
   citrate [cytoplasm] + phosphoenolpyruvate [mitochondrion] => phosphoenolpyruvate [cytoplasm] + citrate [mitochondrion]

51. citrate transport (reversible)
   citrate [mitochondrion] + isocitrate [cytoplasm] => isocitrate [mitochondrion] + citrate [cytoplasm]

52. citrate transport
   isocitrate [mitochondrion] + citrate [cytoplasm] => citrate [mitochondrion] + isocitrate [cytoplasm]

53. malate transport
   (S)-malate [cytoplasm] + phosphate [mitochondrion] => phosphate [cytoplasm] + (S)-malate [mitochondrion]

54. 3-hexaprenyl-4,5-dihydroxybenzoate transport
   3-hexaprenyl-4,5-dihydroxybenzoic acid [cytoplasm] => 3-hexaprenyl-4,5-dihydroxybenzoic acid [mitochondrion]

55. 3-hexaprenyl-4,5-dihydroxybenzoate transport (reversible)
   3-hexaprenyl-4,5-dihydroxybenzoic acid [mitochondrion] => 3-hexaprenyl-4,5-dihydroxybenzoic acid [cytoplasm]

56. aspartate transport
   H+_p+1 [cytoplasm] + L-aspartate [cytoplasm] => H+_p+1 [mitochondrion] + L-aspartate [mitochondrion]

57. aspartate transport (reversible)
   H+_p+1 [mitochondrion] + L-aspartate [mitochondrion] => H+_p+1 [cytoplasm] + L-aspartate [cytoplasm]

58. CTP transport
   H+_p+1 [cytoplasm] + CMP [mitochondrion] + CTP [cytoplasm] => CTP [mitochondrion] + H+_p+1 [mitochondrion] + CMP [cytoplasm]

59. CTP/CMP antiport
   2 H+_p+1 [cytoplasm] + CMP [mitochondrion] + CTP [cytoplasm] => CTP [mitochondrion] + 2 H+_p+1 [mitochondrion] + CMP [cytoplasm]

60. D-lactate transport
   (R)-lactate [cytoplasm] + H+_p+1 [cytoplasm] => H+_p+1 [mitochondrion] + (R)-lactate [mitochondrion]

61. D-lactate/pyruvate antiport (reversible)
   pyruvate [cytoplasm] + (R)-lactate [mitochondrion] => (R)-lactate [cytoplasm] + pyruvate [mitochondrion]

62. D-lactate/pyruvate antiport
   (R)-lactate [cytoplasm] + pyruvate [mitochondrion] => pyruvate [cytoplasm] + (R)-lactate [mitochondrion]

63. pyruvate transport
   H+_p+1 [cytoplasm] + pyruvate [cytoplasm] => H+_p+1 [mitochondrion] + pyruvate [mitochondrion]

64. GTP/GDP translocase
   H+_p+1 [cytoplasm] + GDP [mitochondrion] + GTP [cytoplasm] => GTP [mitochondrion] + GDP [cytoplasm] + H+_p+1 [mitochondrion]

65. L-glutamate transport
   H+_p+1 [cytoplasm] + L-glutamate [cytoplasm] => H+_p+1 [mitochondrion] + L-glutamate [mitochondrion]

66. ornithine transport
   H+_p+1 [cytoplasm] + ornithine [mitochondrion] => H+_p+1 [mitochondrion] + ornithine [cytoplasm]

67. oxaloacetate transport
   H+_p+1 [cytoplasm] + oxaloacetate [cytoplasm] => H+_p+1 [mitochondrion] + oxaloacetate [mitochondrion]

68. phosphate transport
   H+_p+1 [cytoplasm] + phosphate [cytoplasm] => H+_p+1 [mitochondrion] + phosphate [mitochondrion]

69. UTP transport
   H+_p+1 [cytoplasm] + UMP [mitochondrion] + UTP [cytoplasm] + FMN [mitochondrion] => UTP [mitochondrion] + UMP [cytoplasm] + H+_p+1 [mitochondrion] + FMN [cytoplasm]

70. UTP/UMP antiport
   2 H+_p+1 [cytoplasm] + UMP [mitochondrion] + UTP [cytoplasm] => UTP [mitochondrion] + UMP [cytoplasm] + 2 H+_p+1 [mitochondrion]

71. arginine transport
   H+_p+1 [cytoplasm] + L-arginine [cytoplasm] => H+_p+1 [mitochondrion] + L-arginine [mitochondrion]

72. proton leak
   H+_p+1 [cytoplasm] => H+_p+1 [mitochondrion]

73. aspartate-glutamate transporter
   L-aspartate [mitochondrion] + L-glutamate [cytoplasm] => L-aspartate [cytoplasm] + L-glutamate [mitochondrion]

74. isopentenyl diphosphate transport
   isopentenyl diphosphate [cytoplasm] => isopentenyl diphosphate [mitochondrion]

75. isopentenyl diphosphate transport (reversible)
   isopentenyl diphosphate [mitochondrion] => isopentenyl diphosphate [cytoplasm]

76. L-lactate transport
   (S)-lactate [cytoplasm] => (S)-lactate [mitochondrion]

77. L-lactate transport (reversible)
   (S)-lactate [mitochondrion] => (S)-lactate [cytoplasm]

78. pentaprenyl diphosphate transport
   pentaprenyl diphosphate [cytoplasm] => pentaprenyl diphosphate [mitochondrion]

79. pentaprenyl diphosphate transport (reversible)
   pentaprenyl diphosphate [mitochondrion] => pentaprenyl diphosphate [cytoplasm]

80. S-adenosyl-L-methionine transport
   S-adenosyl-L-methionine [cytoplasm] => S-adenosyl-L-methionine [mitochondrion]

81. S-adenosyl-L-methionine transport (reversible)
   S-adenosyl-L-methionine [mitochondrion] => S-adenosyl-L-methionine [cytoplasm]

82. 2-dehydro-3-deoxy-D-arabino-heptonate7-phohsphate transport
   7-phospho-2-dehydro-3-deoxy-D-arabino-heptonic acid [cytoplasm] => 7-phospho-2-dehydro-3-deoxy-D-arabino-heptonic acid [mitochondrion]

83. 2-dehydro-3-deoxy-D-arabino-heptonate7-phohsphate transport (reversible)
   7-phospho-2-dehydro-3-deoxy-D-arabino-heptonic acid [mitochondrion] => 7-phospho-2-dehydro-3-deoxy-D-arabino-heptonic acid [cytoplasm]

84. 2-dehydropantoate transport
   2-dehydropantoate [cytoplasm] => 2-dehydropantoate [mitochondrion]

85. 2-dehydropantoate transport (reversible)
   2-dehydropantoate [mitochondrion] => 2-dehydropantoate [cytoplasm]

86. 2-isopropylmalate transport
   2-isopropylmalate [cytoplasm] => 2-isopropylmalate [mitochondrion]

87. 2-isopropylmalate transport (reversible)
   2-isopropylmalate [mitochondrion] => 2-isopropylmalate [cytoplasm]

88. 2-oxobutanoate transporter
   2-oxobutanoate [cytoplasm] => 2-oxobutanoate [mitochondrion]

89. 2-oxobutanoate transporter (reversible)
   2-oxobutanoate [mitochondrion] => 2-oxobutanoate [cytoplasm]

90. 3-carboxy-4-methyl-2-oxopentanoate transport
   (2S)-2-isopropyl-3-oxosuccinate [cytoplasm] => (2S)-2-isopropyl-3-oxosuccinate [mitochondrion]

91. 3-carboxy-4-methyl-2-oxopentanoate transport (reversible)
   (2S)-2-isopropyl-3-oxosuccinate [mitochondrion] => (2S)-2-isopropyl-3-oxosuccinate [cytoplasm]

92. 3-methyl-2-oxopentanoate transport
   (S)-3-methyl-2-oxopentanoate [cytoplasm] => (S)-3-methyl-2-oxopentanoate [mitochondrion]

93. 3-methyl-2-oxopentanoate transport (reversible)
   (S)-3-methyl-2-oxopentanoate [mitochondrion] => (S)-3-methyl-2-oxopentanoate [cytoplasm]

94. 3-octaprenyl-4-hydroxybenzoate transport
   3-hexaprenyl-4-hydroxybenzoic acid [cytoplasm] => 3-hexaprenyl-4-hydroxybenzoic acid [mitochondrion]

95. 3-octaprenyl-4-hydroxybenzoate transport (reversible)
   3-hexaprenyl-4-hydroxybenzoic acid [mitochondrion] => 3-hexaprenyl-4-hydroxybenzoic acid [cytoplasm]

96. 4-aminobenzoate transport
   4-aminobenzoate [cytoplasm] => 4-aminobenzoate [mitochondrion]

97. 4-aminobenzoate transport (reversible)
   4-aminobenzoate [mitochondrion] => 4-aminobenzoate [cytoplasm]

98. 4-aminobutanal transport
   4-aminobutanal [cytoplasm] => 4-aminobutanal [mitochondrion]

99. 4-aminobutanal transport (reversible)
   4-aminobutanal [mitochondrion] => 4-aminobutanal [cytoplasm]

100. 4-aminobutyrate transport
   gamma-aminobutyrate [cytoplasm] => gamma-aminobutyrate [mitochondrion]

101. 4-aminobutyrate transport (reversible)
   gamma-aminobutyrate [mitochondrion] => gamma-aminobutyrate [cytoplasm]

102. 4-hydroxy-2-oxoglutarate transport
   4-hydroxy-2-oxoglutarate [cytoplasm] => 4-hydroxy-2-oxoglutarate [mitochondrion]

103. 4-hydroxy-2-oxoglutarate transport (reversible)
   4-hydroxy-2-oxoglutarate [mitochondrion] => 4-hydroxy-2-oxoglutarate [cytoplasm]

104. 4-hydroxybenzoate transport
   4-hydroxybenzoate [cytoplasm] => 4-hydroxybenzoate [mitochondrion]

105. 4-hydroxybenzoate transport (reversible)
   4-hydroxybenzoate [mitochondrion] => 4-hydroxybenzoate [cytoplasm]

106. 5-aminolevulinate transport
   5-aminolevulinate [cytoplasm] => 5-aminolevulinate [mitochondrion]

107. 5-aminolevulinate transport (reversible)
   5-aminolevulinate [mitochondrion] => 5-aminolevulinate [cytoplasm]

108. acetaldehyde transport
   acetaldehyde [mitochondrion] => acetaldehyde [cytoplasm]

109. acetaldehyde transport (reversible)
   acetaldehyde [cytoplasm] => acetaldehyde [mitochondrion]

110. adenine transport
   adenine [cytoplasm] => adenine [mitochondrion]

111. adenine transport (reversible)
   adenine [mitochondrion] => adenine [cytoplasm]

112. adenosine 3',5'-bisphosphate transport
   adenosine 3',5'-bismonophosphate [cytoplasm] => adenosine 3',5'-bismonophosphate [mitochondrion]

113. adenosine 3',5'-bisphosphate transport (reversible)
   adenosine 3',5'-bismonophosphate [mitochondrion] => adenosine 3',5'-bismonophosphate [cytoplasm]

114. D-erythrose 4-phosphate transport
   D-erythrose 4-phosphate [cytoplasm] => D-erythrose 4-phosphate [mitochondrion]

115. D-erythrose 4-phosphate transport (reversible)
   D-erythrose 4-phosphate [mitochondrion] => D-erythrose 4-phosphate [cytoplasm]

116. dhnpt transport
   7,8-dihydroneopterin [cytoplasm] => 7,8-dihydroneopterin [mitochondrion]

117. dhnpt transport (reversible)
   7,8-dihydroneopterin [mitochondrion] => 7,8-dihydroneopterin [cytoplasm]

118. dihydrofolate transport
   dihydrofolic acid [cytoplasm] => dihydrofolic acid [mitochondrion]

119. dihydrofolate transport (reversible)
   dihydrofolic acid [mitochondrion] => dihydrofolic acid [cytoplasm]

120. dihydropteroate transport
   7,8-dihydropteroate [cytoplasm] => 7,8-dihydropteroate [mitochondrion]

121. dihydropteroate transport (reversible)
   7,8-dihydropteroate [mitochondrion] => 7,8-dihydropteroate [cytoplasm]

122. dihydroxyacetone phosphate transport
   dihydroxyacetone phosphate [mitochondrion] => dihydroxyacetone phosphate [cytoplasm]

123. dihydroxyacetone phosphate transport (reversible)
   dihydroxyacetone phosphate [cytoplasm] => dihydroxyacetone phosphate [mitochondrion]

124. ethanol transport, mitochondrial
   ethanol [cytoplasm] => ethanol [mitochondrion]

125. ethanol transport, mitochondrial (reversible)
   ethanol [mitochondrion] => ethanol [cytoplasm]

126. farnesyl diphosphate transport
   farnesyl diphosphate [cytoplasm] => farnesyl diphosphate [mitochondrion]

127. farnesyl diphosphate transport (reversible)
   farnesyl diphosphate [mitochondrion] => farnesyl diphosphate [cytoplasm]

128. glycerol-3-phosphate shuttle
   glycerol 3-phosphate [cytoplasm] => glycerol 3-phosphate [mitochondrion]

129. glycerol-3-phosphate shuttle (reversible)
   glycerol 3-phosphate [mitochondrion] => glycerol 3-phosphate [cytoplasm]

130. glycoaldehyde transport
   glycolaldehyde [cytoplasm] => glycolaldehyde [mitochondrion]

131. glycoaldehyde transport (reversible)
   glycolaldehyde [mitochondrion] => glycolaldehyde [cytoplasm]

132. guanine transport
   guanine [cytoplasm] => guanine [mitochondrion]

133. guanine transport (reversible)
   guanine [mitochondrion] => guanine [cytoplasm]

134. hydroxymethylglutaryl-CoA transport
   3-hydroxy-3-methylglutaryl-CoA [cytoplasm] => 3-hydroxy-3-methylglutaryl-CoA [mitochondrion]

135. hydroxymethylglutaryl-CoA transport (reversible)
   3-hydroxy-3-methylglutaryl-CoA [mitochondrion] => 3-hydroxy-3-methylglutaryl-CoA [cytoplasm]

136. indole-3-acetate transport
   indole-3-acetate [cytoplasm] => indole-3-acetate [mitochondrion]

137. indole-3-acetate transport (reversible)
   indole-3-acetate [mitochondrion] => indole-3-acetate [cytoplasm]

138. isoamyl alcohol transport
   isoamylol [cytoplasm] => isoamylol [mitochondrion]

139. isoamyl alcohol transport (reversible)
   isoamylol [mitochondrion] => isoamylol [cytoplasm]

140. L-erythro-4-hydroxyglutamate transport
   erythro-4-hydroxy-L-glutamic acid [cytoplasm] => erythro-4-hydroxy-L-glutamic acid [mitochondrion]

141. L-erythro-4-hydroxyglutamate transport (reversible)
   erythro-4-hydroxy-L-glutamic acid [mitochondrion] => erythro-4-hydroxy-L-glutamic acid [cytoplasm]

142. L-proline transport
   L-proline [cytoplasm] => L-proline [mitochondrion]

143. L-proline transport (reversible)
   L-proline [mitochondrion] => L-proline [cytoplasm]

144. panthetheine 4'-phosphate transport
   pantetheine 4'-phosphate [cytoplasm] => pantetheine 4'-phosphate [mitochondrion]

145. panthetheine 4'-phosphate transport (reversible)
   pantetheine 4'-phosphate [mitochondrion] => pantetheine 4'-phosphate [cytoplasm]

146. protoporphyrinogen IX transport
   protoporphyrinogen [cytoplasm] => protoporphyrinogen [mitochondrion]

147. protoporphyrinogen IX transport (reversible)
   protoporphyrinogen [mitochondrion] => protoporphyrinogen [cytoplasm]

148. PRPP transport
   PRPP [cytoplasm] => PRPP [mitochondrion]

149. PRPP transport (reversible)
   PRPP [mitochondrion] => PRPP [cytoplasm]

150. quinolinate transport
   quinolinate [cytoplasm] => quinolinate [mitochondrion]

151. quinolinate transport (reversible)
   quinolinate [mitochondrion] => quinolinate [cytoplasm]

152. S-adenosyl-L-homocysteine transport
   S-adenosyl-L-homocysteine [cytoplasm] => S-adenosyl-L-homocysteine [mitochondrion]

153. S-adenosyl-L-homocysteine transport (reversible)
   S-adenosyl-L-homocysteine [mitochondrion] => S-adenosyl-L-homocysteine [cytoplasm]

154. valine transport
   L-valine [cytoplasm] => L-valine [mitochondrion]

155. valine transport (reversible)
   L-valine [mitochondrion] => L-valine [cytoplasm]

156. heme a transport
   heme a [mitochondrion] => heme a [cytoplasm]

157. heme a transport (reversible)
   heme a [cytoplasm] => heme a [mitochondrion]